Unassigned in Dysgonomonas gadei ATCC BAA-286
Subsystem of AGORA 1.03 Dysgonomonas gadei ATCC BAA-286, a genome-scale metabolic model of Dysgonomonas gadei ATCC BAA-286. It holds 3 reactions and 3 genes.

- ATP + D-glycerate -> 3-Phospho-D-glycerate + ADP + proton in the cytosol. ATP:(R)-Glycerate 3-Phosphotransferase Ec:2.7.1.31, encoded by g.3127.peg.1060 or g.3127.peg.1961.
- Isocitrate + Nicotinamide adenine dinucleotide phosphate <-> oxalatosuccinate(3-) + proton + Nicotinamide adenine dinucleotide phosphate - reduced in the cytosol. Isocitrate:NADP+ Oxidoreductase (Decarboxylating) Ec:1.1.1.42, encoded by g.3127.peg.3645.
- oxalatosuccinate(3-) + proton -> 2-Oxoglutarate + carbon dioxide in the cytosol. Oxalosuccinate:NADP+ Oxidoreductase (Decarboxylating) Ec:1.1.1.42, encoded by g.3127.peg.3645.